Pyruvate metabolism in Staphylococcus haemolyticus JCSC1435
Subsystem of EMBL GEMs Staphylococcus haemolyticus JCSC1435, a genome-scale metabolic model of Staphylococcus haemolyticus JCSC1435. It holds 9 reactions and 9 genes.
The model file names no subsystems; reactions are grouped by the subsystem or pathway that their identifiers have in BiGG, VMH, KEGG or MetaCyc, so a group may be only a fragment of its pathway.

1. Acetate kinase, EC 2.7.2.15
   Acetate + ATP <-> Acetyl phosphate + ADP  (cytosol)
   Genes: EQ029_RS05645

2. Phosphotransacetylase, EC 2.3.1.8
   Acetyl-CoA + Phosphate <-> Acetyl phosphate + CoA  (cytosol)
   Genes: WP_011276659.1

3. Acetyl-CoA synthetase, EC 6.2.1.1
   Acetate + ATP + CoA -> Acetyl-CoA + AMP + Diphosphate  (cytosol)
   Genes: WP_011274762.1 and WP_011275490.1

4. Aldose reductase (acetol)
   Acetol + H+ + NADPH -> (S)-Propane-1,2-diol + NADP+  (cytosol)

5. D-lactate dehydrogenase, EC 1.1.1.28
   D-Lactate + NAD+ <-> H+ + NADH + Pyruvate  (cytosol)
   Genes: EQ029_RS01985 or WP_011274870.1

6. Pyruvate Oxidase (2)
   H+ + H2O + 1.5 O2 + Phosphate + Pyruvate -> Acetyl phosphate + CO2 + 2 Hydrogen peroxide  (cytosol)
   Genes: EQ029_RS02095

7. Pyruvate decarboxylase, EC 4.1.1.1
   H+ + Pyruvate -> Acetaldehyde + CO2  (cytosol)
   Genes: WP_011274699.1

8. Alcohol dehydrogenase  reverse rxn  acetaldehyde   ethanol, EC 1.1.1.71
   Acetaldehyde + H+ + NADH -> Ethanol + NAD+  (cytosol)
   Genes: EQ029_RS02895

9. Alcohol dehydrogenase (ethanol), EC 1.1.1.71
   Ethanol + NAD+ <-> Acetaldehyde + H+ + NADH  (cytosol)
   Genes: EQ029_RS02895

Genes: EQ029_RS05645, WP_011274762.1, WP_011275490.1, EQ029_RS02895, EQ029_RS01985, WP_011274870.1, EQ029_RS02095, WP_011276659.1, WP_011274699.1